Fructose and mannose metabolism in Actinomyces sp. oral taxon 172
Subsystem of 712118.0 (lanl/friendlyNets), a genome-scale metabolic model of Actinomyces sp. oral taxon 172. It holds 5 reactions and 4 genes.
The model file names no subsystems; reactions are grouped by the subsystem or pathway that their identifiers have in BiGG, VMH, KEGG or MetaCyc, so a group may be only a fragment of its pathway.

- GTP + D-Mannose1-phosphate => GDP-mannose + PPi in the cytosol. GTP:alpha-D-mannose-1-phosphate guanylyltransferase (EC 2.7.7.13), encoded by ERH24552.1.
- D-fructose-1-phosphate <=> D-Glyceraldehyde + Glycerone-phosphate in the cytosol. D-Fructose 1-phosphate D-glyceraldehyde-3-phosphate-lyase (EC 4.1.2.13), encoded by ERH24836.1.
- GDP + D-Mannose1-phosphate => Phosphate + GDP-mannose in the cytosol. GDP:D-mannose-1-phosphate guanylyltransferase (EC 2.7.7.22), encoded by ERH24552.1.
- L-Fucose <=> L-Fuculose in the cytosol. L-fucose aldose-ketose-isomerase (EC 5.3.1.25, 5.3.1.3), encoded by ERH23427.1.
- L-Fuculose + ATP => L-Fuculose1-phosphate + ADP + H+ in the cytosol. ATP:L-fuculose 1-phosphotransferase (EC 2.7.1.51), encoded by ERH23426.1.